AGORA2 Lactobacillus paracasei subsp paracasei Lpp226: Flavonoid, isoflavonoid, and polyphenol metabolism
Organism: Lactobacillus paracasei subsp paracasei Lpp226
17 reactions and 19 genes.
Reactions are grouped by the subsystem they have in other AGORA2 strains.

- S-Adenosyl-L-methionine + zymosterol <=> S-Adenosyl-L-homocysteine + Fecosterol + proton in the cytoplasm. S-Adenosyl-L-methionine:zymosterol C-methyltransferase, encoded by LPP226_RS09645 or WP_016388807.1.
- S-Adenosyl-L-methionine + Cycloartenol <=> 24-Methylenecycloartanol + S-Adenosyl-L-homocysteine + proton in the cytoplasm. S-Adenosyl-L-methionine: Cycloartenol Methyltransferase, encoded by LPP226_RS09645 or WP_016388807.1.
- S-Adenosyl-L-methionine + Apigenin <=> Acacetin + S-Adenosyl-L-homocysteine + proton in the cytoplasm. S-Adenosyl-L-methionine:5,7,4-trihydroxyflavone 4-O-methyltransferase, encoded by WP_003566763.1 or LPP226_RS11285.
- Deoxylimonate + Water <=> Deoxylimononic acid D-ring-lactone + proton in the cytoplasm. Deoxylimonate A-ring-lactonohydrolase, encoded by WP_012491392.1.
- Caffeoyl-CoA + Pelargonidin 3,5-di-beta-D-glucoside <=> Coenzyme A + proton + Pelargonidin 3-glucoside 5-caffeoylglucoside in the cytoplasm. hydroxycinnamoyl-CoA:anthocyanidin 3,5-diglucoside 5-O-glucoside-6-O-hydroxycinnamoyltransferase, encoded by LPP226_RS01365.
- Caffeoyl-CoA + Delphinidin 3,5-diglucoside <=> Coenzyme A + Delphinidin 3-glucoside 5-caffoyl-glucoside + proton in the cytoplasm. hydroxycinnamoyl-CoA:anthocyanidin 3,5-diglucoside 5-O-glucoside-6-O-hydroxycinnamoyltransferase, encoded by LPP226_RS01365.
- 4-coumaroyl-CoA(4-) + Pelargonidin 3,5-di-beta-D-glucoside <=> Pelargonidin 3-O-beta-D-glucoside 5-O-(6-coumaroyl-beta-D-glucoside) + Coenzyme A in the cytoplasm. hydroxycinnamoyl-CoA:anthocyanidin 3,5-diglucoside 5-O-glucoside-6-O-hydroxycinnamoyltransferase, encoded by LPP226_RS01365.
- 4-coumaroyl-CoA(4-) + Delphinidin 3,5-diglucoside <=> Delphinidin 3-O-beta-D-glucoside 5-O-(6-coumaroyl-beta-D-glucoside) + Coenzyme A in the cytoplasm. hydroxycinnamoyl-CoA:anthocyanidin 3,5-diglucoside 5-O-glucoside-6-O-hydroxycinnamoyltransferase, encoded by LPP226_RS01365.
- Caffeoyl-CoA + Cyanin <=> Cyanidin 3-glucoside 5-caffeoylglucoside + Coenzyme A + proton in the cytoplasm. hydroxycinnamoyl-CoA:anthocyanidin 3,5-diglucoside 5-O-glucoside-6-O-hydroxycinnamoyltransferase, encoded by LPP226_RS01365.
- 4-coumaroyl-CoA(4-) + Cyanin <=> Cyanidin 3-O-beta-D-glucoside 5-O-(6-coumaroyl-beta-D-glucoside) + Coenzyme A in the cytoplasm. hydroxycinnamoyl-CoA:anthocyanidin 3,5-diglucoside 5-O-glucoside-6-O-hydroxycinnamoyltransferase, encoded by LPP226_RS01365.
- Nicotinamide adenine dinucleotide + (R)-Mandelate <=> Benzoylformate + proton + Nicotinamide adenine dinucleotide - reduced in the cytoplasm. (R)-mandelate:NAD+ 2-oxidoreductase, encoded by WP_016388701.1 or LPP226_RS12065.
- Water + Nicotinamide adenine dinucleotide + (R)-(+)-Citronellal <=> Citronellate + 2 proton + Nicotinamide adenine dinucleotide - reduced in the cytoplasm. (R)-(+)-Citronellal:NAD+ Oxidoreductase, encoded by LPP226_RS12065 or WP_016388701.1.
- Water + Nicotinamide adenine dinucleotide + (S)-3,7-Dimethyloct-6-enal <=> Citronellate + 2 proton + Nicotinamide adenine dinucleotide - reduced in the cytoplasm. (S)-(-)-Citronellal:NAD+ Oxidoreductase, encoded by LPP226_RS12065 or WP_016388701.1.
- Nicotinamide adenine dinucleotide phosphate + Thiomorpholine 3-carboxylate <=> 3,4-Dehydrothiomorpholine-3-carboxylate + proton + Nicotinamide adenine dinucleotide phosphate - reduced in the cytoplasm. thiomorpholine-3-carboxylate:NADP+ 5,6-oxidoreductase, encoded by WP_003593246.1 or WP_012491482.1 or WP_010010565.1.
- Nicotinamide adenine dinucleotide + Thiomorpholine 3-carboxylate <=> 3,4-Dehydrothiomorpholine-3-carboxylate + proton + Nicotinamide adenine dinucleotide - reduced in the cytoplasm. thiomorpholine-3-carboxylate:NAD+ 5,6-oxidoreductase, encoded by WP_010010565.1 or WP_012491482.1 or WP_003593246.1.
- Violaxanthin <=> Neoxanthin in the cytoplasm. violaxanthin-neoxanthin isomerase (epoxide-opening), encoded by WP_016388786.1 or WP_012491547.1 or WP_016382837.1 or WP_012491493.1 or LPP226_RS08970 or WP_003576240.1 or WP_003567833.1 or LPP226_RS11160.
- 9-cis-Neoxanthin <=> 9-cis-Violaxanthin in the cytoplasm. violaxanthin-neoxanthin isomerase (epoxide-opening), encoded by WP_003567833.1 or LPP226_RS11160 or WP_016382837.1 or WP_012491547.1 or WP_016388786.1 or WP_012491493.1 or WP_003576240.1 or LPP226_RS08970.